Lysine degradation in Mycobacterium genavense ATCC 51234
Subsystem of 1408452.3 (emmamglass/ProbioticsAndWomensHealth), a genome-scale metabolic model of Mycobacterium genavense ATCC 51234. It holds 4 reactions and 13 genes.
The model file names no subsystems; reactions are grouped by the subsystem or pathway that their identifiers have in BiGG, VMH, KEGG or MetaCyc, so a group may be only a fragment of its pathway.
Gene identifiers with a prefix, such as mfj:MFLOJ_45090, appear to be sequence matches in KEGG and can belong to other species.

- 2,5-Diaminohexanoate + H2O + NAD ⇌ 2-Amino-5-oxohexanoate + NADH + NH3 + H+ in the cytosol. 2,5-Diaminohexanoate:NAD+ oxidoreductase (deaminating) (EC 1.4.1.12), encoded by mfj:MFLOJ_45090 or mfj:MFLOJ_31970 or mfj:MFLOJ_03040 or mchi:AN480_12380 or mshg:MSG_04116 or mfj:MFLOJ_31500 or mdu:MDUV_00200 or myo:OEM_16150 or mmi:MMAR_3741.
- H2O + NADP + 2,5-Diaminohexanoate ⇌ NADPH + NH3 + H+ + 2-Amino-5-oxohexanoate in the cytosol. 2,5-Diaminohexanoate:NADP+ oxidoreductase (deaminating) (EC 1.4.1.12), encoded by mfj:MFLOJ_45090 or mfj:MFLOJ_31970 or mfj:MFLOJ_03040 or mchi:AN480_12380 or mshg:MSG_04116 or mfj:MFLOJ_31500 or mdu:MDUV_00200 or myo:OEM_16150 or mmi:MMAR_3741.
- N6-Hydroxy-L-lysine + Acetyl-CoA → N6-Acetyl-N6-hydroxylysine + CoA in the cytosol. Acetyl-CoA:N6-hydroxy-L-lysine 6-acetyltransferase (EC 2.3.1.102), encoded by sfa:Sfla_1557 or pami:JCM7686_pAMI4p057.
- 5-Oxopentanoate + H2O + NAD ⇌ Glutarate + NADH + 2 H+ in the cytosol. glutarate-semialdehyde:NAD+ oxidoreductase (EC 1.2.1.20), encoded by mnv:MNVI_19830 or mfj:MFLOJ_30790.

Genes: mfj:MFLOJ_45090, mfj:MFLOJ_31970, mfj:MFLOJ_03040, mchi:AN480_12380, mshg:MSG_04116, mfj:MFLOJ_31500, mdu:MDUV_00200, myo:OEM_16150, mmi:MMAR_3741, sfa:Sfla_1557, pami:JCM7686_pAMI4p057, mnv:MNVI_19830, mfj:MFLOJ_30790